# Glyoxylate and dicarboxylate metabolism - Chlamydia pneumoniae J138
KEGG pathway cpj00630
Organism: Chlamydia pneumoniae J138 (Prokaryotes > Bacteria > Chlamydiota > Chlamydia)
Projected from a reference pathway through KEGG orthologs, so not all of it need apply to this organism.
Class: Metabolism > Carbohydrate metabolism

[Reactions]
  Glycine => L-Serine. 5,10-Methylenetetrahydrofolate + Glycine + H2O <=> Tetrahydrofolate + L-Serine (R00945, EC 2.1.2.1). Catalysed by glycine hydroxymethyltransferase: glyA.
  Glycine => Ammonia. Glycine + Tetrahydrofolate + NAD+ <=> 5,10-Methylenetetrahydrofolate + Ammonia + CO2 + NADH + H+ (R01221, EC 1.4.1.27). Catalysed by dihydrolipoyl dehydrogenase: lpdA; glycine cleavage system H protein: gcsH.
  (S)-Malate <=> Oxaloacetate. (S)-Malate + NAD+ <=> Oxaloacetate + NADH + H+ (R00342, EC 1.1.1.37). Catalysed by malate dehydrogenase: mdhC.

[Compounds on the reference map, across all species]
Oxygen; CO2; Ammonia; Pyruvate; Acetyl-CoA; L-Glutamate; 2-Oxoglutarate; Hydrogen peroxide; Acetate; Oxaloacetate; Glycine; Succinate; Glyoxylate; Formate; L-Glutamine; L-Serine; Succinyl-CoA; Propanoyl-CoA; Glycerone phosphate; Butanoyl-CoA; (S)-Malate; Citrate; Glycolate; Hydroxypyruvate; 3-Phospho-D-glycerate; Oxalate; D-Glycerate; Glycolaldehyde; Isocitrate; Oxalyl-CoA; Acetoacetyl-CoA; cis-Aconitate; meso-Tartaric acid; 2-Phospho-D-glycerate; (S)-Methylmalonyl-CoA; Formyl-CoA; Crotonoyl-CoA; Pentanoyl-CoA; (R,R)-Tartaric acid; Dihydroxyfumarate; 2-Phosphoglycolate; 4-Hydroxy-2-oxoglutarate; 2-Hydroxy-3-oxopropanoate; D-Ribulose 1,5-bisphosphate; (R)-Methylmalonyl-CoA; Ethylene glycol; Mesaconate; 3-Ethylmalate; 3-Oxalomalate; 3-Propylmalate; Formyl phosphate; 2-Hydroxy-3-oxoadipate; 2-Hydroxy-3-oxosuccinate; trans-2,3-Epoxysuccinate; (R)-3-Hydroxybutanoyl-CoA; L-threo-3-Methylaspartate; L-Malyl-CoA; L-erythro-3-Methylmalyl-CoA; 2-Methylfumaryl-CoA; N-Formylderivatives; (2S)-Ethylmalonyl-CoA; (2S)-Methylsuccinyl-CoA; (2R)-Ethylmalonyl-CoA; D-Ribulose 1-phosphate

[Related pathways]
  Glycolysis / Gluconeogenesis; Citrate cycle (TCA cycle); Pentose phosphate pathway; Purine metabolism; Alanine, aspartate and glutamate metabolism; Glycine, serine and threonine metabolism; Pyruvate metabolism
